Sulfur Metabolism (Isethionate) (SMP0436228)

Organism: Escherichia coli (strain MS 21-1)
Category: Metabolite Pathway / Metabolic

Description:
The sulfur metabolism pathway starts in three possible ways. The first is the uptake of sulfate through an active transport reaction via a sulfate transport system containing an ATP-binding protein which hydrolyses ATP. Sulfate is converted by the sulfate adenylyltransferase enzymatic complex to adenosine phosphosulfate through the addition of adenine from a molecule of ATP, along with one phosphate group. Adenosine phosphosulfate is further converted to phoaphoadenosine phosphosulfate through an ATP hydrolysis and dehydrogenation reaction by the adenylyl-sulfate kinase. Phoaphoadenosine phosphosulfate is finally dehydrogenated and converted to sulfite by phosphoadenosine phosphosulfate reductase. This reaction requires magnesium, and adenosine 3',5'-diphosphate is the bi-product. A thioredoxin is also oxidized. Sulfite can also be produced from the dehydrogenation of cyanide along with the conversion of thiosulfate to thiocyanate by the thiosulfate sulfurtransferase enzymatic complex. Sulfite next undergoes a series of reactions that lead to the production of pyruvic acid, which is a precursor for pathways such as gluconeogenesis. The first reaction in this series is the conversion of sulfite to hydrogen sulfide through hygrogenation and the deoxygenation of sulfite to form a water molecule. The reaction is catalyzed by the sulfite reductase [NADPH] flavoprotein alpha and beta components. Siroheme, 4Fe-4S, flavin mononucleotide, and FAD function as cofactors or prosthetic groups. Hydrogen sulfide next undergoes dehydrogenation in a reversible reaction to form L-Cysteine and acetic acid, via the cysteine synthase complex and the coenzyme pyridoxal 5'-phosphate. L-Cysteine is dehydrogenated and converted to 2-aminoacrylic acid (a bronsted acid) and hydrogen sulfide(which may be reused) by a larger enzymatic complex composed of cysteine synthase A/B, protein malY, cystathionine-β-lyase, and tryptophanase, along with the coenzyme pyridoxal 5'-phosphate. 2-aminoacrylic acid isomerizes to 2-iminopropanoate, which along with a water molecule and a hydrogen ion is lastly converted to pyruvic acid and ammonium in a spontaneous fashion. The second possible initial starting point for sulfur metabolism is the import of taurine(an alternate sulfur source) into the cytoplasm via the taurine ABC transporter complex. Taurine, oxoglutaric acid, and oxygen are converted to sulfite by the alpha-ketoglutarate-dependent taurine dioxygenase. Carbon dioxide, succinic acid, and aminoacetaldehyde are bi-products of this reaction. Sulfite next enters pyruvic acid synthesis as already described. The third variant of sulfur metabolism starts with the import of an alkyl sulfate, in this case 1-butanesulfonate, into the cytoplasm via an aliphatic sulfonate ABC transporter complex which hydrolyses ATP. 1-butanesulfonate is dehydrogenated and along with oxygen is converted to sulfite and betaine aldehyde by the FMNH2-dependent alkanesulfonate monooxygenase enzyme. Water and flavin mononucleotide(which is used in a subsequent reaction as a prosthetic group) are also produced. Sulfite is next converted to pyruvic acid by the process already described.

References:
PMID 2185135, PMID 1316900, PMID 9278503, PMID 16738553, PMID 1332767, PMID 8955387, PMID 3045764, PMID 1712397, PMID 9097039, PMID 14672665, PMID 7982894, PMID 9205837